Pathway: Sulfur cycle - Micromonospora craniellae
KEGG pathway mcra01320
Organism: Micromonospora craniellae (Prokaryotes > Bacteria > Actinomycetota > Micromonospora)
Derived from the reference map by orthology, which does not show that the pathway is active here.
Class: Pathway map

Sulfur is one of the six most common chemical elements CHNOPS that constitute living organisms. This map shows a biogeochemical cycle of sulfur compounds and how different microorganisms are responsible for chemical transformations under different environments including atmospheric, hydrospheric and lithospheric environments. Details of chemical reactions and responsible enzymes are shown in map00920 for Sulfur metabolism. Here chemical transformations are represented by KEGG modules, including sulfur reduction from elemental sulfur to hydrogen sulfide by sulfur-reducing bacteria and archaea, sulfide oxidation from hydrogen sulfide to elemental sulfur by sulfur-oxidizing phototrophs, sulfur oxidataion from thiosulfate to sulfate by sulfur-oxidizing chemotrophs, dissimilatory sulfate reduction by sulfate-reducing bacteria and archaea, and assimilatory sulfate reduction by both prokaryotes and eukaryotes excluding animals.

## Assimilatory sulfate reduction, sulfate => H2S (module M00176, partly present)
1) Sulfate => Adenylyl sulfate. ATP + Sulfate <=> Diphosphate + Adenylyl sulfate (R00529, EC 2.7.7.4). Catalysed by sulfate adenylyltransferase subunit 1: ID554_08960; sulfate adenylyltransferase subunit 2: cysD (ID554_08965); sulfate adenylyltransferase: cysC (ID554_19760).
2) Adenylyl sulfate => 3'-Phosphoadenylyl sulfate. Reaction R00509. No gene is listed for this step.
3) 3'-Phosphoadenylyl sulfate => Sulfite. Thioredoxin + 3'-Phosphoadenylyl sulfate <=> Thioredoxin disulfide + Sulfite + Adenosine 3',5'-bisphosphate (R02021, EC 1.8.4.8). Catalysed by phosphoadenosine phosphosulfate reductase: ID554_20285.
4) Sulfite => Hydrogen sulfide. Hydrogen sulfide + 6 Oxidized ferredoxin + 3 H2O <=> Sulfite + 6 Reduced ferredoxin + 6 H+ (R00859, EC 1.8.7.1). Catalysed by sulfite reductase (ferredoxin): ID554_20275.

## Further reactions
Hydrogen sulfide => L-Cysteine. O-Acetyl-L-serine + Hydrogen sulfide <=> L-Cysteine + Acetate (R00897, EC 2.5.1.47). Catalysed by cysteine synthase: ID554_11395.

## Other genes on the map
ID554_20610: DoxX family membrane protein [K16937; EC 1.8.5.2]
ID554_26530: DoxX family membrane protein [K16937; EC 1.8.5.2]
